One subsystem of Halo_GEM_v1.2 (Halo-GEM), a genome-scale metabolic model of an organism that the file does not name: 24 reactions and 20 genes.

1. Dihydoorotic acid dehydrogenase (quinone8)
   (S)-Dihydroorotate + Ubiquinone-8 → Ubiquinol-8 + Orotate  (cytosol)
   Genes: TD01GL001120
   Rhea 28687, 28688; MetaNetX MNXR97418

2. Orotate phosphoribosyltransferase, EC 2.4.2.10
   Orotidine 5'-phosphate + Diphosphate ⇌ Orotate + 5-Phospho-alpha-D-ribose 1-diphosphate  (cytosol)
   Genes: TD01GL003764
   Rhea 10380, 10381; KEGG R01870; MetaNetX MNXR102231

3. Glutamine phosphoribosyldiphosphate amidotransferase, EC 2.4.2.14
   H2O + L-Glutamine + 5-Phospho-alpha-D-ribose 1-diphosphate → 5-Phospho-beta-D-ribosylamine + L-Glutamate + Diphosphate  (cytosol)
   Genes: TD01GL001640
   Rhea 14905, 14906; KEGG R01072; MetaNetX MNXR100287

4. Phosphoribosylglycinamide synthase, EC 6.3.4.13
   5-Phospho-beta-D-ribosylamine + ATP + Glycine ⇌ N1-(5-Phospho-D-ribosyl)glycinamide + ADP + Phosphate + H+  (cytosol)
   Genes: TD01GL002631
   KEGG R04144; MetaNetX MNXR103139

5. Phosphoribosylglycinamide formyltransferase, EC 2.1.2.2
   10-Formyltetrahydrofolate + N1-(5-Phospho-D-ribosyl)glycinamide ⇌ N2-Formyl-N1-(5-phospho-D-ribosyl)glycinamide + H+ + 5,6,7,8-Tetrahydrofolate  (cytosol)
   Genes: TD01GL001653
   Rhea 15053, 15054; KEGG R04325; MetaNetX MNXR99623

6. Phosphoribosylformylglycinamidine synthase, EC 6.3.5.3
   N2-Formyl-N1-(5-phospho-D-ribosyl)glycinamide + ATP + H2O + L-Glutamine → 2-(Formamido)-N1-(5-phospho-D-ribosyl)acetamidine + ADP + Phosphate + L-Glutamate + H+  (cytosol)
   Genes: TD01GL003099
   Rhea 17129, 17130; MetaNetX MNXR103165

7. Phosphoribosylaminoimidazole synthase, EC 6.3.3.1
   2-(Formamido)-N1-(5-phospho-D-ribosyl)acetamidine + ATP → ADP + Phosphate + 2 H+ + 5-amino-1-(5-phospho-D-ribosyl)imidazole  (cytosol)
   Genes: TD01GL001654
   Rhea 23032, 23033; MetaNetX MNXR103157

8. Phosphoribosylaminoimidazole carboxylase, EC 6.3.4.18
   ATP + Bicarbonate + 5-amino-1-(5-phospho-D-ribosyl)imidazole → ADP + Phosphate + 5-phosphoribosyl-5-carboxyaminoimidazole + H+  (cytosol)
   Genes: TD01GL002689
   Rhea 19317, 19318; MetaNetX MNXR95644

9. Phosphoribosylaminoimidazole carboxylase (mutase rxn), EC 5.4.99.18
   5-amino-1-(5-phospho-D-ribosyl)imidazole-4-carboxylate ⇌ 5-phosphoribosyl-5-carboxyaminoimidazole  (cytosol)
   Genes: TD01GL002690
   Rhea 13193, 13194; KEGG R07405; MetaNetX MNXR95645

10. Phosphoribosylaminoimidazolecarboxamide formyltransferase, EC 2.1.2.3
   10-Formyltetrahydrofolate + 5-Amino-1-(5-Phospho-D-ribosyl)imidazole-4-carboxamide ⇌ 5-Formamido-1-(5-phospho-D-ribosyl)imidazole-4-carboxamide + 5,6,7,8-Tetrahydrofolate  (cytosol)
   Genes: TD01GL002047
   Rhea 22192, 22193; KEGG R04560; MetaNetX MNXR95639

11. IMP cyclohydrolase, EC 2.1.2.3, 3.5.4.10
   H2O + IMP ⇌ 5-Formamido-1-(5-phospho-D-ribosyl)imidazole-4-carboxamide  (cytosol)
   Genes: TD01GL002047
   Rhea 18445, 18446; KEGG R01127; MetaNetX MNXR100783

12. Dihydroorotic acid (menaquinone-8)
   Menaquinone 8 + (S)-Dihydroorotate → Orotate + Menaquinol 8  (cytosol)
   Genes: TD01GL001120
   Rhea 29199, 29200; MetaNetX MNXR97421

13. IMP dehydrogenase, EC 1.1.1.205
   H2O + IMP + Nicotinamide adenine dinucleotide → Nicotinamide adenine dinucleotide - reduced + H+ + Xanthosine 5'-phosphate  (cytosol)
   Genes: TD01GL000781
   Rhea 11708, 11709; KEGG R01130; MetaNetX MNXR100830

14. GMP synthase, EC 6.3.5.2
   Ammonium + ATP + Xanthosine 5'-phosphate → AMP + GMP + Diphosphate + 2 H+  (cytosol)
   Genes: TD01GL000782
   Rhea 18301, 18302; KEGG R01230; MetaNetX MNXR100383

15. GMP synthase, EC 6.3.5.2
   ATP + H2O + L-Glutamine + Xanthosine 5'-phosphate → AMP + L-Glutamate + GMP + Diphosphate + 2 H+  (cytosol)
   Genes: TD01GL000782
   Rhea 11680, 11681; KEGG R01231; MetaNetX MNXR100384

16. Dihydroorotase, EC 3.5.2.3
   H2O + (S)-Dihydroorotate ⇌ N-Carbamoyl-L-aspartate + H+  (cytosol)
   Genes: TD01GL000039 or TD01GL001902
   Rhea 24296, 24297; KEGG R01993; MetaNetX MNXR97428

17. Orotidine-5'-phosphate decarboxylase, EC 4.1.1.23
   Orotidine 5'-phosphate + H+ → CO2 + UMP  (cytosol)
   Genes: TD01GL001254
   Rhea 11596, 11597; KEGG R00965; MetaNetX MNXR102190

18. CTP synthase (glutamine), EC 6.3.4.2
   ATP + H2O + L-Glutamine + UTP → ADP + Phosphate + CTP + L-Glutamate + 2 H+  (cytosol)
   Genes: TD01GL000731
   Rhea 26426, 26427; KEGG R00573; MetaNetX MNXR96945

19. Adenylosuccinate synthase, EC 6.3.4.4
   GTP + IMP + L-Aspartate → N6-(1,2-Dicarboxyethyl)-AMP + Phosphate + GDP + 2 H+  (cytosol)
   Genes: TD01GL002371
   Rhea 15753, 15754; KEGG R01135; MetaNetX MNXR95495

20. Adenylsuccinate lyase, EC 4.3.2.2
   N6-(1,2-Dicarboxyethyl)-AMP ⇌ AMP + Fumarate  (cytosol)
   Genes: TD01GL001102
   Rhea 16853, 16854; KEGG R01083; MetaNetX MNXR95493

21. Adenylosuccinate lyase, EC 4.3.2.2
   (S)-2-[5-Amino-1-(5-phospho-D-ribosyl)imidazole-4-carboxamido]succinate ⇌ 5-Amino-1-(5-Phospho-D-ribosyl)imidazole-4-carboxamide + Fumarate  (cytosol)
   Genes: TD01GL001102
   MetaNetX MNXR95494

22. Aspartate carbamoyltransferase, EC 2.1.3.2
   Carbamoyl phosphate + L-Aspartate → N-Carbamoyl-L-aspartate + Phosphate + H+  (cytosol)
   Genes: TD01GL000039
   Rhea 20013, 20014; KEGG R01397; MetaNetX MNXR96080

23. Phosphoribosylaminoimidazolesuccinocarboxamide synthase, EC 6.3.2.6
   ATP + L-Aspartate + 5-amino-1-(5-phospho-D-ribosyl)imidazole-4-carboxylate → ADP + (S)-2-[5-Amino-1-(5-phospho-D-ribosyl)imidazole-4-carboxamido]succinate + Phosphate + H+  (cytosol)
   Genes: TD01GL003085
   MetaNetX MNXR103158

24. Purine Nucleoside Phorphoramidase
   H2O + GMP-N-?-(N-?-acetyl lysine methyl ester) 5'-phosphoramidate → GMP + N-?-acetyl lysine methyl ester  (cytosol)
   Genes: TD01GL002628

Genes: TD01GL001120, TD01GL002047, TD01GL000781, TD01GL000039, TD01GL001902, TD01GL001254, TD01GL003764, TD01GL002690, TD01GL001102, TD01GL000782, TD01GL000731, TD01GL002371, TD01GL002689, TD01GL001640, TD01GL001653, TD01GL002631, TD01GL003099, TD01GL003085, TD01GL001654, TD01GL002628

Subsystem: Purine and Pyrimidine Biosynthesis